# Cardiolipin Biosynthesis CL(8:0/i-15:0/i-18:0/i-19:0) (SMP0395797)

Organism: Homo sapiens
Category: Metabolite Pathway / Metabolic

## Summary
Cardiolipin (CL) is an important component of the inner mitochondrial membrane where it constitutes about 20% of the total lipid composition. It is essential for the optimal function of numerous enzymes that are involved in mitochondrial energy metabolism (Wikipedia). Cardiolipin biosynthesis occurs mainly in the mitochondria, but there also exists an alternative synthesis route for CDP-diacylglycerol that takes place in the endoplasmic reticulum. This second route may supplement this pathway. All membrane-localized enzymes are coloured dark green in the image. First, dihydroxyacetone phosphate (or glycerone phosphate) from glycolysis is used by the cytosolic enzyme glycerol-3-phosphate dehydrogenase [NAD(+)] to synthesize sn-glycerol 3-phosphate. Second, the mitochondrial outer membrane enzyme glycerol-3-phosphate acyltransferase esterifies an acyl-group to the sn-1 position of sn-glycerol 3-phosphate to form 1-acyl-sn-glycerol 3-phosphate (lysophosphatidic acid or LPA). Third, the enzyme 1-acyl-sn-glycerol-3-phosphate acyltransferase converts LPA into phosphatidic acid (PA or 1,2-diacyl-sn-glycerol 3-phosphate) by esterifying an acyl-group to the sn-2 position of the glycerol backbone. PA is then transferred to the inner mitochondrial membrane to continue cardiolipin synthesis. Fourth, magnesium-dependent phosphatidate cytidylyltransferase catalyzes the conversion of PA into CDP-diacylglycerol. Fifth, CDP-diacylglycerol--glycerol-3-phosphate 3-phosphatidyltransferase synthesizes phosphatidylglycerophosphate (PGP). Sixth, phosphatidylglycerophosphatase and protein-tyrosine phosphatase dephosphorylates PGP to form phosphatidylglycerol (PG). Last, cardiolipin synthase catalyzes the synthesis of cardiolipin by transferring a phosphatidyl group from a second CDP-diacylglycerol to PG. It requires a divalent metal cation cofactor.

## Reactions among these elements
1. Dihydroxyacetone phosphate + NADH => Glycerol 3-phosphate + NAD; enzyme: Glycerol-3-phosphate dehydrogenase [NAD(+)], cytoplasmic (GPD1)
2. Octanoyl-CoA + Glycerol 3-phosphate => Coenzyme A + LysoPA(8:0/0:0); enzyme: Glycerol-3-phosphate acyltransferase (GPAM)
3. LysoPA(8:0/0:0) + Isopentadecanoyl-CoA => Coenzyme A + PA(8:0/i-15:0); enzyme: 1-Acyl-sn-glycerol-3-phosphate acyltransferase epsilon

## Proteins
Glycerol-3-phosphate dehydrogenase [NAD(+)], cytoplasmic (GPD1, P21695); 1-Acyl-sn-glycerol-3-phosphate acyltransferase epsilon (AGPAT5, Q9NUQ2); Phosphatidate cytidylyltransferase 2 (CDS2, O95674); CDP-diacylglycerol--glycerol-3-phosphate 3-phosphatidyltransferase, mitochondrial (PGS1, Q32NB8); Phosphatidylglycerophosphatase and protein-tyrosine phosphatase 1 (PTPMT1, Q8WUK0); Cardiolipin synthase (CRLS1, Q9UJA2); Glycerol-3-phosphate acyltransferase

## Genes in the diagram
GPAM

## Metabolites
CDP-DG(i-18:0/i-19:0); Coenzyme A; Cytidine monophosphate; Cytidine triphosphate; Dihydroxyacetone phosphate; Glycerol 3-phosphate; Hydrogen Ion; Isopentadecanoyl-CoA; LysoPA(8:0/0:0); NAD; NADH; Octanoyl-CoA; PA(8:0/i-15:0); PG(16:0/16:0); Phosphate; Pyrophosphate; Water

## References
PMID 16678169, PMID 21173190, PMID 22409430, PMID 16460752, PMID 24549054, PMID 7772607, PMID 14702039, PMID 17974005